# Nucleotide metabolism - Synechococcus sp. JA-3-3Ab
KEGG pathway cya01232
Organism: Synechococcus sp. JA-3-3Ab (Prokaryotes > Bacteria > Cyanobacteriota > Synechococcus)
Genes are placed on KEGG's reference pathway by orthology. The organism may not use every step.
Class: Pathway map

Guanine ribonucleotide biosynthesis, IMP => GDP,GTP (module M00050, complete in this genome)
1. IMP => Xanthosine 5'-phosphate. IMP + NAD+ + H2O <=> Xanthosine 5'-phosphate + NADH + H+ (R01130, EC 1.1.1.205). Catalysed by IMP dehydrogenase: CYA_1409.
2. Xanthosine 5'-phosphate => GMP. ATP + Xanthosine 5'-phosphate + Ammonia <=> AMP + Diphosphate + GMP (R01230, EC 6.3.5.2). Catalysed by GMP synthase (glutamine-hydrolysing): guaA (CYA_1673). Alternatively: ATP + Xanthosine 5'-phosphate + L-Glutamine + H2O <=> AMP + Diphosphate + GMP + L-Glutamate (R01231, EC 6.3.5.2). Catalysed by GMP synthase (glutamine-hydrolysing): guaA.
3. GMP <=> GDP. ATP + GMP <=> ADP + GDP (R00332, EC 2.7.4.8). Catalysed by guanylate kinase: CYA_2697.
4. GDP <=> GTP. ATP + GDP <=> ADP + GTP (R00330, EC 2.7.4.6). Catalysed by nucleoside-diphosphate kinase: ndk (CYA_1063).

Pyrimidine ribonucleotide biosynthesis, UMP => UDP/UTP,CDP/CTP (module M00052, complete in this genome)
1. UMP <=> UDP. ATP + UMP <=> ADP + UDP (R00158, EC 2.7.4.22). Catalysed by uridylate kinase: pyrH (CYA_2421).
2. UDP <=> UTP. ATP + UDP <=> ADP + UTP (R00156, EC 2.7.4.6). Catalysed by nucleoside-diphosphate kinase: ndk.
3. UTP => CTP. ATP + UTP + Ammonia <=> ADP + Orthophosphate + CTP (R00571, EC 6.3.4.2). Catalysed by CTP synthase: pyrG (CYA_1479). Alternatively: ATP + UTP + L-Glutamine + H2O <=> ADP + Orthophosphate + CTP + L-Glutamate (R00573, EC 6.3.4.2). Catalysed by CTP synthase: pyrG.
4. CTP <=> CDP. ATP + CDP <=> ADP + CTP (R00570, EC 2.7.4.6). Catalysed by nucleoside-diphosphate kinase: ndk.

Adenine ribonucleotide biosynthesis, IMP => ADP,ATP (module M00049, complete in this genome)
1. IMP => N6-(1,2-Dicarboxyethyl)-AMP. GTP + IMP + L-Aspartate <=> GDP + Orthophosphate + N6-(1,2-Dicarboxyethyl)-AMP (R01135, EC 6.3.4.4). Catalysed by adenylosuccinate synthase: purA (CYA_2899).
2. N6-(1,2-Dicarboxyethyl)-AMP => AMP. N6-(1,2-Dicarboxyethyl)-AMP <=> Fumarate + AMP (R01083, EC 4.3.2.2). Catalysed by adenylosuccinate lyase: purB (CYA_1729).
3. AMP <=> ADP. ATP + AMP <=> 2 ADP (R00127, EC 2.7.4.3). Catalysed by adenylate kinase: adk (CYA_1159).
4. ADP <=> ATP. ATP + NDP <=> ADP + Nucleoside triphosphate (R00331, EC 2.7.4.6). Catalysed by nucleoside-diphosphate kinase: ndk.

Deoxyribonucleotide biosynthesis, ADP/GDP/CDP/UDP => dATP/dGTP/dCTP/dUTP (module M00053, partly present)
1. ADP => dADP. Reaction R02017. No gene is listed for this step.
2. dADP <=> dATP. ATP + dADP <=> ADP + dATP (R01137, EC 2.7.4.6). Catalysed by nucleoside-diphosphate kinase: ndk.
3. New starting compound: GDP => dGDP. Reaction R02019. No gene is listed for this step.
4. dGDP <=> dGTP. ATP + dGDP <=> ADP + dGTP (R01857, EC 2.7.4.6). Catalysed by nucleoside-diphosphate kinase: ndk.
5. New starting compound: CDP => dCDP. Reaction R02024. No gene is listed for this step.
6. dCDP <=> dCTP. ATP + dCDP <=> ADP + dCTP (R02326, EC 2.7.4.6). Catalysed by nucleoside-diphosphate kinase: ndk.
7. New starting compound: UDP <=> dUDP. Reaction R02018. No gene is listed for this step.
8. dUDP <=> dUTP. ATP + dUDP <=> ADP + dUTP (R02331, EC 2.7.4.6). Catalysed by nucleoside-diphosphate kinase: ndk.

Pyrimidine deoxyribonucleotide biosynthesis, UDP => dTTP (module M00938, partly present)
1. UDP <=> dUDP. Reaction R02018. No gene is listed for this step.
2. dUDP <=> dUTP. Reaction R02331 (ndk), as in step 8 of module M00053.
3. dUTP => dUMP. Reaction R02100. No gene is listed for this step.
4. dUMP => dTMP. 5,10-Methylenetetrahydrofolate + dUMP + NADPH + H+ <=> Tetrahydrofolate + dTMP + NADP+ (R06613, EC 2.1.1.148). Catalysed by thymidylate synthase (FAD): thyX (CYA_0237).
5. dTMP => dTDP. ATP + dTMP <=> ADP + dTDP (R02094, EC 2.7.4.9). Catalysed by dTMP kinase: tmk (CYA_2830).
6. dTDP <=> dTTP. ATP + dTDP <=> ADP + dTTP (R02093, EC 2.7.4.6). Catalysed by nucleoside-diphosphate kinase: ndk.

Adenine ribonucleotide degradation, AMP => Urate (module M00958, partly present)
1. AMP => IMP. Reaction R00181. No gene is listed for this step.
2. IMP => Inosine. IMP + H2O <=> Inosine + Orthophosphate (R01126, EC 3.1.3.5). Catalysed by 5'/3'-nucleotidase: surE-1 (CYA_0017), surE-2 (CYA_0967); 5'-nucleotidase / UDP-sugar diphosphatase: CYA_1059.
3. From the substrate of step 1: AMP => Adenosine. AMP + H2O <=> Adenosine + Orthophosphate (R00183, EC 3.1.3.5). Catalysed by 5'/3'-nucleotidase: surE-1, surE-2; 5'-nucleotidase / UDP-sugar diphosphatase: CYA_1059.
4. Adenosine => Inosine. Adenosine + H2O <=> Inosine + Ammonia (R01560, EC 3.5.4.4). Catalysed by adenosine deaminase: CYA_1916; purine-nucleoside/S-methyl-5'-thioadenosine phosphorylase / adenosine deaminase: CYA_1715.
5. Inosine <=> Hypoxanthine. Inosine + Orthophosphate <=> Hypoxanthine + alpha-D-Ribose 1-phosphate (R01863, EC 2.4.2.1). Catalysed by purine-nucleoside/S-methyl-5'-thioadenosine phosphorylase / adenosine deaminase: CYA_1715.
6. Hypoxanthine => Xanthine. Reaction R01768 or R01769. No gene is listed for this step.
7. Xanthine => Urate. Reaction R02103 or R02107. No gene is listed for this step.

Guanine ribonucleotide degradation, GMP => Urate (module M00959, partly present)
1. GMP => Guanosine. GMP + H2O <=> Guanosine + Orthophosphate (R01227, EC 3.1.3.5). Catalysed by 5'/3'-nucleotidase: surE-1, surE-2; 5'-nucleotidase / UDP-sugar diphosphatase: CYA_1059.
2. Guanosine <=> Guanine. Guanosine + Orthophosphate <=> Guanine + alpha-D-Ribose 1-phosphate (R02147, EC 2.4.2.1). Catalysed by purine-nucleoside/S-methyl-5'-thioadenosine phosphorylase / adenosine deaminase: CYA_1715.
3. Guanine => Xanthine. Reaction R01676. No gene is listed for this step.
4. Xanthine => Urate. Reaction R02103 or R02107. No gene is listed for this step.

Further reactions
- Adenine <=> AMP. AMP + Diphosphate <=> Adenine + 5-Phospho-alpha-D-ribose 1-diphosphate (R00190, EC 2.4.2.7). Catalysed by adenine phosphoribosyltransferase: apt (CYA_2018).
- dGMP => Deoxyguanosine. dGMP + H2O <=> Deoxyguanosine + Orthophosphate (R01968, EC 3.1.3.5). Catalysed by 5'/3'-nucleotidase: surE-1, surE-2; 5'-nucleotidase / UDP-sugar diphosphatase: CYA_1059.
- dGMP <=> dGDP. ATP + dGMP <=> ADP + dGDP (R02090, EC 2.7.4.8). Catalysed by guanylate kinase: CYA_2697.
- Cytosine => Uracil. Cytosine + H2O <=> Uracil + Ammonia (R00974, EC 3.5.4.1). Catalysed by cytosine/creatinine deaminase: CYA_1567, codA (CYA_1587).
- Uracil => UMP. UMP + Diphosphate <=> Uracil + 5-Phospho-alpha-D-ribose 1-diphosphate (R00966, EC 2.4.2.9). Catalysed by uracil phosphoribosyltransferase: upp (CYA_1803); pyrimidine operon attenuation protein / uracil phosphoribosyltransferase: pyrR (CYA_0406).
- UMP => Uridine. UMP + H2O <=> Uridine + Orthophosphate (R00963, EC 3.1.3.5). Catalysed by 5'/3'-nucleotidase: surE-1, surE-2; 5'-nucleotidase / UDP-sugar diphosphatase: CYA_1059.
- CMP => Cytidine. CMP + H2O <=> Cytidine + Orthophosphate (R00511, EC 3.1.3.5). Catalysed by 5'/3'-nucleotidase: surE-1, surE-2; 5'-nucleotidase / UDP-sugar diphosphatase: CYA_1059.
- CMP <=> CDP. ATP + CMP <=> ADP + CDP (R00512, EC 2.7.4.25). Catalysed by pantoate ligase / CMP/dCMP kinase: panC_cmk (CYA_2663).
- dUMP => dUDP. ATP + dUMP <=> ADP + dUDP (R02098, EC 2.7.4.9). Catalysed by dTMP kinase: tmk.
- dUMP => Deoxyuridine. dUMP + H2O <=> Deoxyuridine + Orthophosphate (R02102, EC 3.1.3.5). Catalysed by 5'/3'-nucleotidase: surE-1, surE-2; 5'-nucleotidase / UDP-sugar diphosphatase: CYA_1059.
- dCMP => Deoxycytidine. dCMP + H2O <=> Deoxycytidine + Orthophosphate (R01664, EC 3.1.3.5). Catalysed by 5'/3'-nucleotidase: surE-1, surE-2; 5'-nucleotidase / UDP-sugar diphosphatase: CYA_1059.
- dCMP <=> dCDP. ATP + dCMP <=> ADP + dCDP (R01665, EC 2.7.4.25). Catalysed by pantoate ligase / CMP/dCMP kinase: panC_cmk.
- dCTP => dUTP. dCTP + H2O <=> dUTP + Ammonia (R02325, EC 3.5.4.13). Catalysed by dCTP deaminase: dcd (CYA_1474).
- dTMP => Thymidine. dTMP + H2O <=> Thymidine + Orthophosphate (R01569, EC 3.1.3.5). Catalysed by 5'/3'-nucleotidase: surE-1, surE-2; 5'-nucleotidase / UDP-sugar diphosphatase: CYA_1059.
- dTTP => dTMP. dTTP + H2O <=> dTMP + Diphosphate (R11323, EC 3.6.1.-). Catalysed by nucleoside triphosphate pyrophosphatase: maf (CYA_0360).
- Adenosine <=> Adenine. Adenosine + Orthophosphate <=> Adenine + alpha-D-Ribose 1-phosphate (R01561, EC 2.4.2.1). Catalysed by purine-nucleoside/S-methyl-5'-thioadenosine phosphorylase / adenosine deaminase: CYA_1715.
- Xanthosine 5'-phosphate => Xanthosine. Xanthosine 5'-phosphate + H2O <=> Xanthosine + Orthophosphate (R02719, EC 3.1.3.5). Catalysed by 5'/3'-nucleotidase: surE-1, surE-2; 5'-nucleotidase / UDP-sugar diphosphatase: CYA_1059.
- ATP => dATP. dATP + Thioredoxin disulfide + H2O <=> ATP + Thioredoxin (R02014, EC 1.17.4.2). Catalysed by ribonucleotide reductase, class II: nrdJ (CYA_2169).
- GTP => dGTP. dGTP + Thioredoxin disulfide + H2O <=> GTP + Thioredoxin (R02020, EC 1.17.4.2). Catalysed by ribonucleotide reductase, class II: nrdJ.
- UTP => UMP. UTP + H2O <=> UMP + Diphosphate (R00662, EC 3.6.1.-). Catalysed by nucleoside triphosphate pyrophosphatase: maf.
- UTP => dUTP. dUTP + Thioredoxin disulfide + H2O <=> UTP + Thioredoxin (R02023, EC 1.17.4.2). Catalysed by ribonucleotide reductase, class II: nrdJ.
- CTP => CMP. CTP + H2O <=> CMP + Diphosphate (R00515, EC 3.6.1.-). Catalysed by nucleoside triphosphate pyrophosphatase: maf.
- CTP => dCTP. dCTP + Thioredoxin disulfide + H2O <=> CTP + Thioredoxin (R02022, EC 1.17.4.2). Catalysed by ribonucleotide reductase, class II: nrdJ.
- XTP => Xanthosine 5'-phosphate. XTP + H2O <=> Xanthosine 5'-phosphate + Diphosphate (R02720, EC 3.6.1.66). Catalysed by XTP/dITP diphosphohydrolase: rdgB (CYA_2828).
- dIDP <=> dITP. ATP + dIDP <=> ADP + dITP (R03530, EC 2.7.4.6). Catalysed by nucleoside-diphosphate kinase: ndk.
- dITP => 2'-Deoxyinosine 5'-phosphate. dITP + H2O <=> 2'-Deoxyinosine 5'-phosphate + Diphosphate (R03531, EC 3.6.1.66). Catalysed by XTP/dITP diphosphohydrolase: rdgB.
- 2'-Deoxyinosine 5'-phosphate => Deoxyinosine. 2'-Deoxyinosine 5'-phosphate + H2O <=> Deoxyinosine + Orthophosphate (R12958, EC 3.1.3.5). Catalysed by 5'/3'-nucleotidase: surE-1, surE-2; 5'-nucleotidase / UDP-sugar diphosphatase: CYA_1059.
- IDP <=> ITP. ATP + IDP <=> ADP + ITP (R00722, EC 2.7.4.6). Catalysed by nucleoside-diphosphate kinase: ndk.
- dAMP <=> dADP. ATP + dAMP <=> ADP + dADP (R01547, EC 2.7.4.3). Catalysed by adenylate kinase: adk.
- dAMP => Deoxyadenosine. dAMP + H2O <=> Deoxyadenosine + Orthophosphate (R02088, EC 3.1.3.5). Catalysed by 5'/3'-nucleotidase: surE-1, surE-2; 5'-nucleotidase / UDP-sugar diphosphatase: CYA_1059.
- Deoxyadenosine => Deoxyinosine. Deoxyadenosine + H2O <=> Deoxyinosine + Ammonia (R02556, EC 3.5.4.4). Catalysed by adenosine deaminase: CYA_1916.

Modules complete in this genome
- Adenine ribonucleotide biosynthesis, IMP => ADP,ATP (M00049)
- Guanine ribonucleotide biosynthesis, IMP => GDP,GTP (M00050)
- Pyrimidine ribonucleotide biosynthesis, UMP => UDP/UTP,CDP/CTP (M00052)
